One subsystem of AGORA2 Enterococcus faecalis TX0645, a genome-scale metabolic model of Enterococcus faecalis TX0645, version 2.01: 11 reactions and 1 gene.

reaction | equation | compartment | EC | gene rule | PMID
Cobinamide adenyltransferase | ATP + Cobinamide + H+ ⇌ Adenosyl cobinamide + triphosphate(5-) | cytosol | 2.5.1.17 | - | -
Adenosyl cobinamide kinase | Adenosyl cobinamide + ATP → Adenosyl cobinamide phosphate + ADP + H+ | cytosol | 2.7.1.156 | - | -
Adenosyl cobinamide phosphate guanyltransferase | Adenosyl cobinamide phosphate + GTP + H+ → Adenosine-GDP-cobinamide + Diphosphate | cytosol | 2.7.1.156 | - | -
Adenosylcobalamin 5-phosphate synthase | Adenosine-GDP-cobinamide + N1-(alpha-D-ribosyl)-5,6-dimethylbenzimidazole → Adenosylcobalamin + GMP + H+ | cytosol | 3.1.3.73 | - | -
Oxygen Independent coproporphyrinogen-III oxidase | 2 S-Adenosyl-L-methionine + Coproporphyrinogen III → 2 CO2 + 2 5-Deoxyadenosine + 2 L-methionine + Protoporphyrinogen IX | cytosol | 1.3.99.22 | - | -
protoporphyrinogen oxidase (anaerobic) | 3 Fumarate + Protoporphyrinogen IX → Protoporphyrin + 3 Succinate | cytosol | 1.3.3.4 | - | -
cob(I)yrinic acid a,c-diamide adenosyltransferase | ATP + Cob(I)yrinate a,c diamide + H+ → Adenosyl cobyrinate diamide + triphosphate(5-) | cytosol | 2.5.1.17 | 749510.3.2813_31.peg | -
alpha-ribazole 5-phosphate phosphatase | N1-(5-Phospho-alpha-D-ribosyl)-5,6-dimethylbenzimidazole + H2O → phosphate + N1-(alpha-D-ribosyl)-5,6-dimethylbenzimidazole | cytosol | 3.1.3.- | - | -
uroporphyrinogen methyltransferase | 2 S-Adenosyl-L-methionine + Uroporphyrinogen III → 2 S-Adenosyl-L-homocysteine + dihydrosirohydrochlorin + H+ | cytosol | 2.1.1.107 | - | -
sirohydrochlorin dehydrogenase (NAD) | dihydrosirohydrochlorin + NAD+ → H+ + NADH + sirohydrochlorin | cytosol | 1.3.1.76, 2.1.1.107 | - | -
sirohydrochlorin ferrochelatase | Fe2+ + sirohydrochlorin → 3 H+ + Siroheme | cytosol | 2.1.1.107, 1.3.1.76, 4.99.1.4 | - | -

Subsystem: Vitamin B12 metabolism